One subsystem of Male whole body metabolic reconstruction, Harvey. (Digital-Metabolic-Twin-Centre/gpuGEM), a genome-scale metabolic model of Homo sapiens: 47122 reactions and 439 genes (part 65 of 230).
The model file names no subsystems; reactions are grouped by the subsystem or pathway that their identifiers have in BiGG, VMH, KEGG or MetaCyc, so a group may be only a fragment of its pathway.

reaction | equation | compartment | EC | gene rule | PMID
Colon_NH4tn | Colon_nh4 [cytosol] ⇌ Colon_nh4 [nucleus] | several | - | - | -
Colon_NH4tr | Colon_nh4 [cytosol] ⇌ Colon_nh4 [endoplasmic reticulum] | several | - | - | -
Colon_PNTOte[bpC] | Colon_pnto_R [bpC] ⇌ Colon_pnto_R [cytosol] | several | - | - | -
Colon_NRPPHRtu[luC] | Colon_nrpphr [luC] ⇌ Colon_nrpphr [cytosol] | several | - | SLC22A3 or SLC22A2 or SLC22A2 or SLC22A1 | -
Colon_NRPPHRtu[bpC] | Colon_nrpphr [bpC] ⇌ Colon_nrpphr [cytosol] | several | - | SLC22A3 or SLC22A2 or SLC22A2 or SLC22A1 | -
Colon_r1492 | Colon_k [cytosol] → Colon_k [extracellular space] | several | - | (KCNJ8 and ABCC8) or (KCNJ8 and ABCC9) or (KCNJ11 and ABCC8) or (KCNJ11 and ABCC9) | -
Colon_NH4tp | Colon_nh4 [cytosol] ⇌ Colon_nh4 [compartment x] | several | - | - | -
Colon_EX_ca2[luC]_[luLI] | Colon_ca2 [luC] ⇌ ca2 [luLI] | several | - | - | -
LI_EX_ca2[luLI]_[fe] | ca2 [luLI] → ca2 [fe] | several | - | - | -
Colon_URIt4 | Colon_na1 [extracellular space] + Colon_uri [extracellular space] → Colon_na1 [cytosol] + Colon_uri [cytosol] | several | - | SLC28A1 or SLC28A1 or SLC28A3 or SLC28A2 | -
Colon_URIt | Colon_uri [extracellular space] ⇌ Colon_uri [cytosol] | several | - | SLC29A2 or SLC29A1 | -
Colon_URIt[luC] | Colon_uri [luC] ⇌ Colon_uri [cytosol] | several | - | SLC29A2 or SLC29A1 | -
Colon_URIt[bpC] | Colon_uri [bpC] ⇌ Colon_uri [cytosol] | several | - | SLC29A2 or SLC29A1 | -
Colon_r1045 | Colon_na1 [extracellular space] + Colon_dgsn [extracellular space] → Colon_na1 [cytosol] + Colon_dgsn [cytosol] | several | - | SLC28A2 or SLC28A3 | -
Colon_DGSNt | Colon_dgsn [extracellular space] ⇌ Colon_dgsn [cytosol] | several | - | SLC29A2 | -
Colon_DGSNtm | Colon_dgsn [cytosol] ⇌ Colon_dgsn [mitochondrion] | several | - | - | -
Colon_DGSNt[luC] | Colon_dgsn [luC] ⇌ Colon_dgsn [cytosol] | several | - | SLC29A2 | -
Colon_DGSNt[bpC] | Colon_dgsn [bpC] ⇌ Colon_dgsn [cytosol] | several | - | SLC29A2 | -
Colon_r1090 | Colon_na1 [extracellular space] + Colon_cit [extracellular space] → Colon_na1 [cytosol] + Colon_cit [cytosol] | several | - | SLC25A1 or SLC13A5 | -
Colon_r2449 | Colon_na1 [extracellular space] + Colon_din [extracellular space] → Colon_na1 [cytosol] + Colon_din [cytosol] | several | - | SLC28A2 or SLC28A3 | -
Colon_DINt | Colon_din [extracellular space] ⇌ Colon_din [cytosol] | several | - | SLC29A2 | -
Colon_DINt[luC] | Colon_din [luC] ⇌ Colon_din [cytosol] | several | - | SLC29A2 | -
Colon_DINt[bpC] | Colon_din [bpC] ⇌ Colon_din [cytosol] | several | - | SLC29A2 | -
Colon_SELMETHte | Colon_na1 [extracellular space] + Colon_selmeth [extracellular space] → Colon_na1 [cytosol] + Colon_selmeth [cytosol] | several | - | SLC38A1 or SLC6A14 or SLC38A2 or SLC22A5 or (SLC6A19 and CLTRN) or (SLC6A19 and ACE2) | -
Colon_SELMETHt2e | Colon_selmeth [extracellular space] ⇌ Colon_selmeth [cytosol] | several | - | - | -
Colon_HMR_8877 | 2 Colon_na1 [extracellular space] + Colon_gal [extracellular space] → 2 Colon_na1 [cytosol] + Colon_gal [cytosol] | several | - | SLC5A1 | -
Colon_HMR_8884 | 2 Colon_na1 [extracellular space] + Colon_glc_D [extracellular space] → 2 Colon_na1 [cytosol] + Colon_glc_D [cytosol] | several | - | SLC5A1 | -
Colon_r1144 | Colon_na1 [extracellular space] + Colon_glu_L [extracellular space] → Colon_na1 [cytosol] + Colon_glu_L [cytosol] | several | - | SLC38A3 | -
LI_EX_ppa[luLI]_[fe] | ppa [luLI] → ppa [fe] | several | - | - | -
Pancreas_EX_hista[luP]_[lu] | Pancreas_hista [luP] → hista [lu] | several | - | - | -
SI_EX_hista[lu]_[luSI] | hista [lu] → hista [luSI] | several | - | - | -
SI_EX_hista[luSI]_[luLI] | hista [luSI] → hista [luLI] | several | - | - | -
Colon_EX_hista[luC]_[luLI] | hista [luLI] → Colon_hista [luC] | several | - | - | -
LI_EX_hista[luLI]_[fe] | hista [luLI] → hista [fe] | several | - | - | -
Pancreas_NRPPHRVESSEC | Pancreas_h2o [cytosol] + Pancreas_atp [cytosol] + Pancreas_nrpphr [cytosol] → Pancreas_h [cytosol] + Pancreas_adp [cytosol] + Pancreas_pi [cytosol] + Pancreas_nrpphr [extracellular space] | several | - | SLC18A1 or SLC18A2 | -
Pancreas_EX_tym[luP]_[lu] | Pancreas_tym [luP] → tym [lu] | several | - | - | -
SI_EX_tym[lu]_[luSI] | tym [lu] → tym [luSI] | several | - | - | -
Pancreas_EX_oaa[luP]_[lu] | Pancreas_oaa [luP] → oaa [lu] | several | - | - | -
SI_EX_oaa[lu]_[luSI] | oaa [lu] → oaa [luSI] | several | - | - | -
SI_EX_oaa[luSI]_[luLI] | oaa [luSI] → oaa [luLI] | several | - | - | -
LI_EX_oaa[luLI]_[fe] | oaa [luLI] → oaa [fe] | several | - | - | -
Pancreas_HMR_3859 | 2 Pancreas_ficytC [mitochondrion] + Pancreas_lac_D [cytosol] → 2 Pancreas_h [cytosol] + Pancreas_pyr [cytosol] + 2 Pancreas_focytC [mitochondrion] | several | - | LDHD or CYB5D1 | -
Kidney_EX_glu_L(e)_[bc] | glu_L [bc] → Kidney_glu_L [extracellular space] | several | - | - | -
Kidney_GLUB0AT3tc | Kidney_na1 [extracellular space] + Kidney_cl [extracellular space] + Kidney_glu_L [extracellular space] → Kidney_na1 [cytosol] + Kidney_glu_L [cytosol] + Kidney_cl [cytosol] | several | - | SLC6A18 and CLTRN | -
Kidney_EX_glu_L(e)_[u] | Kidney_glu_L [extracellular space] → glu_L [compartment u] | several | - | - | -
Kidney_EX_glu_L(e)_[bcK] | Kidney_glu_L [extracellular space] → Kidney_glu_L [bcK] | several | - | - | -
Lung_EX_glu_L(e)_[bc] | Lung_glu_L [extracellular space] ⇌ glu_L [bc] | several | - | - | -
Muscle_EX_glu_L(e)_[bc] | Muscle_glu_L [extracellular space] ⇌ glu_L [bc] | several | - | - | -
Skin_EX_glu_L(e)_[bc] | Skin_glu_L [extracellular space] ⇌ glu_L [bc] | several | - | - | -
Adipocytes_EX_glu_L(e)_[bc] | Adipocytes_glu_L [extracellular space] ⇌ glu_L [bc] | several | - | - | -
Retina_EX_glu_L(e)_[bc] | Retina_glu_L [extracellular space] ⇌ glu_L [bc] | several | - | - | -
Heart_EX_glu_L(e)_[bc] | Heart_glu_L [extracellular space] ⇌ glu_L [bc] | several | - | - | -
Agland_EX_glu_L(e)_[bc] | Agland_glu_L [extracellular space] ⇌ glu_L [bc] | several | - | - | -
Urinarybladder_EX_glu_L(e)_[bc] | Urinarybladder_glu_L [extracellular space] ⇌ glu_L [bc] | several | - | - | -
Pthyroidgland_EX_glu_L(e)_[bc] | Pthyroidgland_glu_L [extracellular space] ⇌ glu_L [bc] | several | - | - | -
Stomach_EX_glu_L(e)_[bc] | Stomach_glu_L [extracellular space] ⇌ glu_L [bc] | several | - | - | -
Prostate_EX_glu_L(e)_[bc] | Prostate_glu_L [extracellular space] ⇌ glu_L [bc] | several | - | - | -
Bcells_EX_glu_L(e)_[bc] | Bcells_glu_L [extracellular space] ⇌ glu_L [bc] | several | - | - | -
CD4Tcells_EX_glu_L(e)_[bc] | CD4Tcells_glu_L [extracellular space] ⇌ glu_L [bc] | several | - | - | -
Nkcells_EX_glu_L(e)_[bc] | Nkcells_glu_L [extracellular space] ⇌ glu_L [bc] | several | - | - | -
Monocyte_EX_glu_L(e)_[bc] | Monocyte_glu_L [extracellular space] ⇌ glu_L [bc] | several | - | - | -
RBC_EX_glu_L(e)_[bc] | RBC_glu_L [extracellular space] ⇌ glu_L [bc] | several | - | - | -
BBB_GLU_L[CSF]upt | glu_L [bc] → glu_L [csf] | several | - | - | -
Brain_EX_glu_L(e)_[csf] | Brain_glu_L [extracellular space] ⇌ glu_L [csf] | several | - | - | -
BBB_GLU_L[CSF]exp | glu_L [csf] → glu_L [bc] | several | - | - | -
Colon_EX_glu_L(e)_[bc] | glu_L [bc] → Colon_glu_L [extracellular space] | several | - | - | -
Spleen_EX_glu_L(e)_[bc] | glu_L [bc] → Spleen_glu_L [extracellular space] | several | - | - | -
Thyroidgland_EX_glu_L(e)_[bc] | Thyroidgland_glu_L [extracellular space] ⇌ glu_L [bc] | several | - | - | -
Testis_EX_glu_L(e)_[bc] | Testis_glu_L [extracellular space] ⇌ glu_L [bc] | several | - | - | -
Platelet_EX_glu_L(e)_[bc] | Platelet_glu_L [extracellular space] ⇌ glu_L [bc] | several | - | - | -
Scord_EX_glu_L(e)_[csf] | Scord_glu_L [extracellular space] ⇌ glu_L [csf] | several | - | - | -
Kidney_r0839 | Kidney_orot [extracellular space] ⇌ Kidney_orot [cytosol] | several | - | - | -
Kidney_EX_nh4(e)_[u] | Kidney_nh4 [extracellular space] → Ammonium [compartment u] | several | - | - | -
Kidney_EX_nh4(e)_[bcK] | Kidney_nh4 [extracellular space] → Kidney_nh4 [bcK] | several | - | - | -
Kidney_C160CRNt | Kidney_pmtcrn [cytosol] ⇌ Kidney_pmtcrn [mitochondrion] | several | - | SLC25A20 | -
Kidney_PMTCRNtr | Kidney_pmtcrn [extracellular space] ⇌ Kidney_pmtcrn [cytosol] | several | - | - | -
Kidney_PMTCRNtr[bcK] | Kidney_pmtcrn [bcK] ⇌ Kidney_pmtcrn [cytosol] | several | - | - | -
Colon_EX_34dhphe[bpC]_[bp] | Colon_34dhphe [bpC] → 34dhphe [bp] | several | - | - | -
LI_EX_ac[luLI]_[fe] | ac [luLI] → ac [fe] | several | - | - | -
Pancreas_THMtrbc[luP] | Pancreas_thm [luP] ⇌ Pancreas_thm [cytosol] | several | - | - | -
Pancreas_L_LACtcm | Pancreas_lac_L [cytosol] → Pancreas_lac_L [mitochondrion] | several | - | AQP9 | -
Pancreas_ORNtiDF[bpP] | Pancreas_orn [cytosol] → Pancreas_orn [bpP] | several | - | SLC7A2 or SLC7A1 or SLC7A3 | -
Pancreas_EX_orn[bpP]_[bp] | Pancreas_orn [bpP] → orn [bp] | several | - | - | -
Stomach_EX_34hpl(e)_[bc] | Stomach_34hpl [extracellular space] ⇌ 34hpl [bc] | several | - | - | -
Liver_EX_phlac(e)_[bc] | Liver_phlac [extracellular space] ⇌ phlac [bc] | several | - | - | -
Kidney_EX_phlac(e)_[bc] | phlac [bc] → Kidney_phlac [extracellular space] | several | - | - | -
Kidney_EX_phlac(e)_[u] | Kidney_phlac [extracellular space] → phlac [compartment u] | several | - | - | -
Kidney_EX_phlac(e)_[bcK] | Kidney_phlac [extracellular space] → Kidney_phlac [bcK] | several | - | - | -
Kidney_EX_phlac[bcK]_[bc] | Kidney_phlac [bcK] → phlac [bc] | several | - | - | -
Liver_LGNCFATPtc | Liver_atp [cytosol] + Liver_coa [cytosol] + Liver_lgnc [extracellular space] → Liver_amp [cytosol] + Liver_ppi [cytosol] + Liver_ttccoa [cytosol] | several | - | SLC27A1 or SLC27A2 | -
Colon_SPRMTDe[luC] | Colon_sprm [luC] ⇌ Colon_sprm [cytosol] | several | - | SLC22A1 | -
Colon_SPRMTDe[bpC] | Colon_sprm [bpC] ⇌ Colon_sprm [cytosol] | several | - | SLC22A1 | -
Colon_EX_phlac[bpC]_[bp] | Colon_phlac [bpC] → phlac [bp] | several | - | - | -
Liver_EX_phlac[bpL]_[bp] | phlac [bp] → Liver_phlac [bpL] | several | - | - | -
Colon_HC02149td | Colon_pcrn [cytosol] ⇌ Colon_pcrn [extracellular space] | several | - | - | -
Colon_DLNLCGCRNt | Colon_dlnlcgcrn [cytosol] ⇌ Colon_dlnlcgcrn [mitochondrion] | several | - | SLC25A20 | -
Colon_LNLNCGCRNt | Colon_lnlncgcrn [cytosol] ⇌ Colon_lnlncgcrn [mitochondrion] | several | - | SLC25A20 | -
Colon_DCSPTN1CRNt | Colon_dcsptn1crn [cytosol] ⇌ Colon_dcsptn1crn [mitochondrion] | several | - | SLC25A20 | -
Colon_TMNDNCCRNt | Colon_tmndnccrn [cytosol] ⇌ Colon_tmndnccrn [mitochondrion] | several | - | SLC25A20 | -
Colon_EICOSTETCRNt | Colon_eicostetcrn [cytosol] ⇌ Colon_eicostetcrn [mitochondrion] | several | - | SLC25A20 | -
Colon_STRDNCCRNt | Colon_strdnccrn [cytosol] ⇌ Colon_strdnccrn [mitochondrion] | several | - | SLC25A20 | -
Colon_ELAIDCRNt | Colon_elaidcrn [cytosol] ⇌ Colon_elaidcrn [mitochondrion] | several | - | SLC25A20 | -
Colon_C180CRNt | Colon_stcrn [cytosol] ⇌ Colon_stcrn [mitochondrion] | several | - | SLC25A20 | -
Colon_STCRNtr | Colon_stcrn [extracellular space] ⇌ Colon_stcrn [cytosol] | several | - | - | -
Colon_STCRNtr[bpC] | Colon_stcrn [bpC] ⇌ Colon_stcrn [cytosol] | several | - | - | -
Colon_HPDCACRNt | Colon_hpdcacrn [cytosol] ⇌ Colon_hpdcacrn [mitochondrion] | several | - | SLC25A20 | -
Colon_PTDCACRNt | Colon_ptdcacrn [cytosol] ⇌ Colon_ptdcacrn [mitochondrion] | several | - | SLC25A20 | -
Colon_TTDCRNt | Colon_ttdcrn [cytosol] ⇌ Colon_ttdcrn [mitochondrion] | several | - | SLC25A20 | -
Colon_TDCRNe[bpC] | Colon_ttdcrn [cytosol] → Colon_ttdcrn [bpC] | several | - | - | -
Colon_EX_ttdcrn[bpC]_[bp] | Colon_ttdcrn [bpC] → ttdcrn [bp] | several | - | - | -
Liver_EX_ttdcrn[bpL]_[bp] | ttdcrn [bp] → Liver_ttdcrn [bpL] | several | - | - | -
Colon_C181CRNt | Colon_odecrn [cytosol] ⇌ Colon_odecrn [mitochondrion] | several | - | SLC25A20 | -
Colon_LNLCCRNtd[luC] | Colon_lnlccrn [cytosol] ⇌ Colon_lnlccrn [luC] | several | - | - | -
Colon_LNLCCRNtd[bpC] | Colon_lnlccrn [cytosol] ⇌ Colon_lnlccrn [bpC] | several | - | - | -
Colon_EX_lnlccrn[bpC]_[bp] | Colon_lnlccrn [bpC] → lnlccrn [bp] | several | - | - | -
Liver_EX_lnlccrn[bpL]_[bp] | lnlccrn [bp] → Liver_lnlccrn [bpL] | several | - | - | -
Liver_LNLCCRNtd[bpL] | Liver_lnlccrn [cytosol] ⇌ Liver_lnlccrn [bpL] | several | - | - | -
Colon_OCDEAFABP1tc | 2 Colon_ocdcea [cytosol] ⇌ 2 Colon_ocdcea [endoplasmic reticulum] | several | - | FABP1 | -
Colon_PMTCRNtr | Colon_pmtcrn [extracellular space] ⇌ Colon_pmtcrn [cytosol] | several | - | - | -
Colon_PMTCRNtr[luC] | Colon_pmtcrn [luC] ⇌ Colon_pmtcrn [cytosol] | several | - | - | -
Colon_PMTCRNtr[bpC] | Colon_pmtcrn [bpC] ⇌ Colon_pmtcrn [cytosol] | several | - | - | -
Colon_r2497 | Colon_h2o [cytosol] + Colon_atp [cytosol] + Colon_arachd [cytosol] → Colon_h [cytosol] + Colon_adp [cytosol] + Colon_pi [cytosol] + Colon_arachd [compartment x] | several | - | ABCD1 | -
Colon_ARACHDt2[luC] | Colon_arachd [luC] ⇌ Colon_arachd [cytosol] | several | - | SLC27A5 | -
Colon_ARACHDt2[bpC] | Colon_arachd [bpC] ⇌ Colon_arachd [cytosol] | several | - | SLC27A5 | -
Colon_LYStiDF[bpC] | Colon_lys_L [bpC] → Colon_lys_L [cytosol] | several | - | SLC7A1 or SLC7A2 or SLC38A4 or SLC7A3 | -
Colon_EX_lys_L[bpC]_[bp] | Colon_lys_L [bpC] → lys_L [bp] | several | - | - | -
LI_EX_lys_L[luLI]_[fe] | lys_L [luLI] → lys_L [fe] | several | - | - | -
Gall_SO4tl | Gall_so4 [compartment l] ⇌ Gall_so4 [cytosol] | several | - | - | -
Gall_r0838 | Gall_nh4 [cytosol] ⇌ Gall_nh4 [mitochondrion] | several | - | - | -
Gall_NH4tp | Gall_nh4 [cytosol] ⇌ Gall_nh4 [compartment x] | several | - | - | -
LI_EX_gthrd[luLI]_[fe] | gthrd [luLI] → gthrd [fe] | several | - | - | -
Gall_PROSTGI2tr | Gall_prostgi2 [cytosol] ⇌ Gall_prostgi2 [endoplasmic reticulum] | several | - | - | -
Gall_r2369[bpG] | Gall_prostgi2 [bpG] ⇌ Gall_prostgi2 [cytosol] | several | - | SLC22A10 | -
Gall_C05770te4[bpG] | Gall_hco3 [cytosol] + Gall_C05770 [bpG] → Gall_C05770 [cytosol] + Gall_hco3 [bpG] | several | - | SLCO1B1 or SLCO1B3 or SLCO2B1 | -
Gall_C05770te[bpG] | Gall_h2o [cytosol] + Gall_atp [cytosol] + Gall_C05770 [cytosol] → Gall_h [cytosol] + Gall_adp [cytosol] + Gall_pi [cytosol] + Gall_C05770 [bpG] | several | - | SLCO1B1 or SLCO1B3 or SLCO2B1 | -
Gall_EX_C05770[bpG]_[bp] | Gall_C05770 [bpG] → C05770 [bp] | several | - | - | -
Gall_EX_hco3[bpG]_[bp] | Gall_hco3 [bpG] → hco3 [bp] | several | - | - | -
Gall_r2146 | Gall_hco3 [cytosol] + Gall_gthrd [cytosol] + Gall_HC02194 [extracellular space] → Gall_hco3 [extracellular space] + Gall_gthrd [extracellular space] + Gall_HC02194 [cytosol] | several | - | SLCO1A2 | -
Gall_EX_tdechola[bdG]_[bd] | Gall_tdechola [bdG] ⇌ tdechola [bd] | several | - | - | -
BileDuct_EX_tdechola[bd]_[luSI] | tdechola [bd] → tdechola [luSI] | several | - | - | - Closed in the default model.
Lung_EX_HC02194(e)_[bc] | Lung_HC02194 [extracellular space] ⇌ HC02194 [bc] | several | - | - | -
Skin_EX_HC02194(e)_[bc] | Skin_HC02194 [extracellular space] ⇌ HC02194 [bc] | several | - | - | -
Agland_EX_HC02194(e)_[bc] | Agland_HC02194 [extracellular space] ⇌ HC02194 [bc] | several | - | - | -
Testis_EX_HC02194(e)_[bc] | Testis_HC02194 [extracellular space] ⇌ HC02194 [bc] | several | - | - | -
Prostate_EX_HC02194(e)_[bc] | Prostate_HC02194 [extracellular space] ⇌ HC02194 [bc] | several | - | - | -
Kidney_EX_HC02194(e)_[bc] | HC02194 [bc] → Kidney_HC02194 [extracellular space] | several | - | - | -
Kidney_EX_HC02194(e)_[u] | Kidney_HC02194 [extracellular space] → HC02194 [compartment u] | several | - | - | -
Kidney_EX_HC02194(e)_[bcK] | Kidney_HC02194 [extracellular space] → Kidney_HC02194 [bcK] | several | - | - | -
BBB_HC02194[CSF]upt | HC02194 [bc] → HC02194 [csf] | several | - | - | -
Brain_EX_HC02194(e)_[csf] | Brain_HC02194 [extracellular space] ⇌ HC02194 [csf] | several | - | - | -
BBB_HC02194[CSF]exp | HC02194 [csf] → HC02194 [bc] | several | - | - | -
Colon_EX_HC02194(e)_[bc] | HC02194 [bc] → Colon_HC02194 [extracellular space] | several | - | - | -
Pancreas_EX_HC02194(e)_[bc] | HC02194 [bc] → Pancreas_HC02194 [extracellular space] | several | - | - | -
Kidney_EX_asp_L(e)_[u] | Kidney_asp_L [extracellular space] → asp_L [compartment u] | several | - | - | -
Kidney_EX_asp_L(e)_[bcK] | Kidney_asp_L [extracellular space] → Kidney_asp_L [bcK] | several | - | - | -
Kidney_EX_ca2[bcK]_[bc] | Kidney_ca2 [bcK] → ca2 [bc] | several | - | - | -
Colon_EX_ca2(e)_[bc] | ca2 [bc] → Colon_ca2 [extracellular space] | several | - | - | -
Gall_EX_ca2(e)_[bc] | ca2 [bc] → Gall_ca2 [extracellular space] | several | - | - | -
Pancreas_EX_ca2(e)_[bc] | ca2 [bc] → Pancreas_ca2 [extracellular space] | several | - | - | -
Kidney_EX_ca2(e)_[bc] | ca2 [bc] → Kidney_ca2 [extracellular space] | several | - | - | -
Spleen_EX_ca2(e)_[bc] | ca2 [bc] → Spleen_ca2 [extracellular space] | several | - | - | -
Lung_EX_ca2(e)_[bc] | Lung_ca2 [extracellular space] ⇌ ca2 [bc] | several | - | - | -
Muscle_EX_ca2(e)_[bc] | Muscle_ca2 [extracellular space] ⇌ ca2 [bc] | several | - | - | -
Skin_EX_ca2(e)_[bc] | Skin_ca2 [extracellular space] ⇌ ca2 [bc] | several | - | - | -
Adipocytes_EX_ca2(e)_[bc] | Adipocytes_ca2 [extracellular space] ⇌ ca2 [bc] | several | - | - | -
Retina_EX_ca2(e)_[bc] | Retina_ca2 [extracellular space] ⇌ ca2 [bc] | several | - | - | -
Heart_EX_ca2(e)_[bc] | Heart_ca2 [extracellular space] ⇌ ca2 [bc] | several | - | - | -
Agland_EX_ca2(e)_[bc] | Agland_ca2 [extracellular space] ⇌ ca2 [bc] | several | - | - | -
Urinarybladder_EX_ca2(e)_[bc] | Urinarybladder_ca2 [extracellular space] ⇌ ca2 [bc] | several | - | - | -
Thyroidgland_EX_ca2(e)_[bc] | Thyroidgland_ca2 [extracellular space] ⇌ ca2 [bc] | several | - | - | -
Pthyroidgland_EX_ca2(e)_[bc] | Pthyroidgland_ca2 [extracellular space] ⇌ ca2 [bc] | several | - | - | -
Stomach_EX_ca2(e)_[bc] | Stomach_ca2 [extracellular space] ⇌ ca2 [bc] | several | - | - | -
Testis_EX_ca2(e)_[bc] | Testis_ca2 [extracellular space] ⇌ ca2 [bc] | several | - | - | -
Prostate_EX_ca2(e)_[bc] | Prostate_ca2 [extracellular space] ⇌ ca2 [bc] | several | - | - | -
Bcells_EX_ca2(e)_[bc] | Bcells_ca2 [extracellular space] ⇌ ca2 [bc] | several | - | - | -
CD4Tcells_EX_ca2(e)_[bc] | CD4Tcells_ca2 [extracellular space] ⇌ ca2 [bc] | several | - | - | -
Nkcells_EX_ca2(e)_[bc] | Nkcells_ca2 [extracellular space] ⇌ ca2 [bc] | several | - | - | -
Monocyte_EX_ca2(e)_[bc] | Monocyte_ca2 [extracellular space] ⇌ ca2 [bc] | several | - | - | -
Platelet_EX_ca2(e)_[bc] | Platelet_ca2 [extracellular space] ⇌ ca2 [bc] | several | - | - | -
RBC_EX_ca2(e)_[bc] | RBC_ca2 [extracellular space] ⇌ ca2 [bc] | several | - | - | -
Kidney_NH4tn | Kidney_nh4 [cytosol] ⇌ Kidney_nh4 [nucleus] | several | - | - | -
Kidney_NH4tp | Kidney_nh4 [cytosol] ⇌ Kidney_nh4 [compartment x] | several | - | - | -
Kidney_r0838 | Kidney_nh4 [cytosol] ⇌ Kidney_nh4 [mitochondrion] | several | - | - | -
Kidney_EX_cl[bcK]_[bc] | Kidney_cl [bcK] → cl [bc] | several | - | - | -
sIEC_EX_cl(e)_[bc] | cl [bc] → sIEC_cl [extracellular space] | several | - | - | -
Colon_EX_cl(e)_[bc] | cl [bc] → Colon_cl [extracellular space] | several | - | - | -
Colon_HMR_6533 | 2 Colon_cl [extracellular space] + Colon_oh1 [cytosol] → 2 Colon_cl [cytosol] + Colon_oh1 [extracellular space] | several | - | SLC26A6 | -
Liver_EX_cl(e)_[bc] | Liver_cl [extracellular space] ⇌ cl [bc] | several | - | - | -
Gall_EX_cl(e)_[bc] | cl [bc] → Gall_cl [extracellular space] | several | - | - | -
Pancreas_EX_cl(e)_[bc] | cl [bc] → Pancreas_cl [extracellular space] | several | - | - | -
Kidney_EX_cl(e)_[bc] | cl [bc] → Kidney_cl [extracellular space] | several | - | - | -
Kidney_TAUBETAtc | 2 Kidney_na1 [extracellular space] + Kidney_cl [extracellular space] + Kidney_taur [extracellular space] → 2 Kidney_na1 [cytosol] + Kidney_cl [cytosol] + Kidney_taur [cytosol] | several | - | SLC6A6 | -
Kidney_NCCt | Kidney_na1 [extracellular space] + Kidney_cl [extracellular space] → Kidney_na1 [cytosol] + Kidney_cl [cytosol] | several | - | SLC12A3 | -
Spleen_EX_cl(e)_[bc] | cl [bc] → Spleen_cl [extracellular space] | several | - | - | -
Lung_EX_cl(e)_[bc] | Lung_cl [extracellular space] ⇌ cl [bc] | several | - | - | -
Muscle_EX_cl(e)_[bc] | Muscle_cl [extracellular space] ⇌ cl [bc] | several | - | - | -
Skin_EX_cl(e)_[bc] | Skin_cl [extracellular space] ⇌ cl [bc] | several | - | - | -
Adipocytes_EX_cl(e)_[bc] | Adipocytes_cl [extracellular space] ⇌ cl [bc] | several | - | - | -
Retina_EX_cl(e)_[bc] | Retina_cl [extracellular space] ⇌ cl [bc] | several | - | - | -
Heart_EX_cl(e)_[bc] | Heart_cl [extracellular space] ⇌ cl [bc] | several | - | - | -
Agland_EX_cl(e)_[bc] | Agland_cl [extracellular space] ⇌ cl [bc] | several | - | - | -
Urinarybladder_EX_cl(e)_[bc] | Urinarybladder_cl [extracellular space] ⇌ cl [bc] | several | - | - | -
Thyroidgland_EX_cl(e)_[bc] | Thyroidgland_cl [extracellular space] ⇌ cl [bc] | several | - | - | -
Pthyroidgland_EX_cl(e)_[bc] | Pthyroidgland_cl [extracellular space] ⇌ cl [bc] | several | - | - | -
Stomach_EX_cl(e)_[bc] | Stomach_cl [extracellular space] ⇌ cl [bc] | several | - | - | -
Testis_EX_cl(e)_[bc] | Testis_cl [extracellular space] ⇌ cl [bc] | several | - | - | -
Prostate_EX_cl(e)_[bc] | Prostate_cl [extracellular space] ⇌ cl [bc] | several | - | - | -
Bcells_EX_cl(e)_[bc] | Bcells_cl [extracellular space] ⇌ cl [bc] | several | - | - | -
CD4Tcells_EX_cl(e)_[bc] | CD4Tcells_cl [extracellular space] ⇌ cl [bc] | several | - | - | -
Nkcells_EX_cl(e)_[bc] | Nkcells_cl [extracellular space] ⇌ cl [bc] | several | - | - | -
Monocyte_EX_cl(e)_[bc] | Monocyte_cl [extracellular space] ⇌ cl [bc] | several | - | - | -
Platelet_EX_cl(e)_[bc] | Platelet_cl [extracellular space] ⇌ cl [bc] | several | - | - | -
RBC_EX_cl(e)_[bc] | RBC_cl [extracellular space] ⇌ cl [bc] | several | - | - | -
Kidney_EX_for(e)_[u] | Kidney_for [extracellular space] → for [compartment u] | several | - | - | -
Kidney_EX_for(e)_[bcK] | Kidney_for [extracellular space] → Kidney_for [bcK] | several | - | - | -
Kidney_EX_for[bcK]_[bc] | Kidney_for [bcK] → for [bc] | several | - | - | -
Skin_EX_for(e)_[bc] | Skin_for [extracellular space] ⇌ for [bc] | several | - | - | -
Adipocytes_EX_for(e)_[bc] | Adipocytes_for [extracellular space] ⇌ for [bc] | several | - | - | -
Heart_EX_for(e)_[bc] | Heart_for [extracellular space] ⇌ for [bc] | several | - | - | -
Kidney_EX_for(e)_[bc] | for [bc] → Kidney_for [extracellular space] | several | - | - | -
BBB_FOR[CSF]upt | for [bc] → for [csf] | several | - | - | -
Brain_EX_for(e)_[csf] | Brain_for [extracellular space] ⇌ for [csf] | several | - | - | -
Scord_EX_for(e)_[csf] | Scord_for [extracellular space] ⇌ for [csf] | several | - | - | -
BBB_FOR[CSF]exp | for [csf] → for [bc] | several | - | - | -
Liver_EX_for(e)_[bc] | Liver_for [extracellular space] ⇌ for [bc] | several | - | - | -
Stomach_EX_for(e)_[bc] | Stomach_for [extracellular space] ⇌ for [bc] | several | - | - | -
Colon_EX_for(e)_[bc] | for [bc] → Colon_for [extracellular space] | several | - | - | -
Muscle_EX_for(e)_[bc] | Muscle_for [extracellular space] ⇌ for [bc] | several | - | - | -
Urinarybladder_EX_for(e)_[bc] | Urinarybladder_for [extracellular space] ⇌ for [bc] | several | - | - | -
Thyroidgland_EX_for(e)_[bc] | Thyroidgland_for [extracellular space] ⇌ for [bc] | several | - | - | -
Testis_EX_for(e)_[bc] | Testis_for [extracellular space] ⇌ for [bc] | several | - | - | -
Platelet_EX_for(e)_[bc] | Platelet_for [extracellular space] ⇌ for [bc] | several | - | - | -
Kidney_EX_4hpro_LT(e)_[u] | Kidney_4hpro_LT [extracellular space] → 4hpro_LT [compartment u] | several | - | - | -
Kidney_EX_4hpro_LT[bcK]_[bc] | Kidney_4hpro_LT [bcK] → 4hpro_LT [bc] | several | - | - | -
Colon_EX_4hpro_LT(e)_[bc] | 4hpro_LT [bc] → Colon_4hpro_LT [extracellular space] | several | - | - | -
Liver_EX_4hpro_LT(e)_[bc] | Liver_4hpro_LT [extracellular space] ⇌ 4hpro_LT [bc] | several | - | - | -
Pancreas_EX_4hpro_LT(e)_[bc] | 4hpro_LT [bc] → Pancreas_4hpro_LT [extracellular space] | several | - | - | -
Kidney_EX_4hpro_LT(e)_[bc] | 4hpro_LT [bc] → Kidney_4hpro_LT [extracellular space] | several | - | - | -
Spleen_EX_4hpro_LT(e)_[bc] | 4hpro_LT [bc] → Spleen_4hpro_LT [extracellular space] | several | - | - | -
Muscle_EX_4hpro_LT(e)_[bc] | Muscle_4hpro_LT [extracellular space] ⇌ 4hpro_LT [bc] | several | - | - | -
Liver_r2146[bpL] | Liver_hco3 [cytosol] + Liver_gthrd [cytosol] + Liver_HC02194 [bpL] → Liver_HC02194 [cytosol] + Liver_hco3 [bpL] + Liver_gthrd [bpL] | several | - | SLCO1A2 | -
Liver_r2175[bpL] | Liver_hco3 [cytosol] + Liver_HC02199 [cytosol] + Liver_HC02194 [bpL] → Liver_HC02194 [cytosol] + Liver_hco3 [bpL] + Liver_HC02199 [bpL] | several | - | SLCO1A2 | -
Liver_r2176[bpL] | Liver_hco3 [cytosol] + Liver_HC02200 [cytosol] + Liver_HC02194 [bpL] → Liver_HC02194 [cytosol] + Liver_hco3 [bpL] + Liver_HC02200 [bpL] | several | - | SLCO1A2 | -
Colon_H2Oter | Colon_h2o [cytosol] ⇌ Colon_h2o [endoplasmic reticulum] | several | - | - | -
Colon_r0924 | Colon_h2o [endoplasmic reticulum] + Colon_atp [endoplasmic reticulum] + Colon_chsterol [endoplasmic reticulum] → Colon_adp [endoplasmic reticulum] + Colon_h [endoplasmic reticulum] + Colon_pi [endoplasmic reticulum] + Colon_chsterol [extracellular space] | several | - | ABCG5 and ABCG8 | -
Colon_r2473 | Colon_pi [endoplasmic reticulum] + Colon_g6p [cytosol] → Colon_pi [cytosol] + Colon_g6p [endoplasmic reticulum] | several | - | SLC37A4 | -
Colon_G6Pter | Colon_g6p [cytosol] ⇌ Colon_g6p [endoplasmic reticulum] | several | - | SLC37A4 | -
Colon_r1012 | Colon_h2o [endoplasmic reticulum] + Colon_dhcholestancoa [endoplasmic reticulum] + Colon_atp [endoplasmic reticulum] → Colon_dhcholestancoa [compartment x] + Colon_adp [endoplasmic reticulum] + Colon_h [endoplasmic reticulum] + Colon_pi [endoplasmic reticulum] | several | - | - | -
Colon_r1014 | Colon_h2o [endoplasmic reticulum] + Colon_cholcoar [endoplasmic reticulum] + Colon_atp [endoplasmic reticulum] → Colon_cholcoar [compartment x] + Colon_adp [endoplasmic reticulum] + Colon_h [endoplasmic reticulum] + Colon_pi [endoplasmic reticulum] | several | - | - | -
Colon_WHARACHDtr | Colon_h2o [endoplasmic reticulum] + Colon_atp [endoplasmic reticulum] + Colon_wharachd [endoplasmic reticulum] → Colon_adp [endoplasmic reticulum] + Colon_h [endoplasmic reticulum] + Colon_pi [endoplasmic reticulum] + Colon_wharachd [cytosol] | several | - | - | -
Colon_r0924[bpC] | Colon_h2o [endoplasmic reticulum] + Colon_atp [endoplasmic reticulum] + Colon_chsterol [endoplasmic reticulum] → Colon_adp [endoplasmic reticulum] + Colon_h [endoplasmic reticulum] + Colon_pi [endoplasmic reticulum] + Colon_chsterol [bpC] | several | - | ABCG5 and ABCG8 | -
Colon_H2Otg | Colon_h2o [cytosol] ⇌ Colon_h2o [Golgi apparatus] | several | - | - | -
Colon_H2Otly | Colon_h2o [cytosol] ⇌ Colon_h2o [compartment l] | several | - | - | -
Colon_H2Otn | Colon_h2o [nucleus] ⇌ Colon_h2o [cytosol] | several | - | - | -
Colon_H2Otp | Colon_h2o [cytosol] ⇌ Colon_h2o [compartment x] | several | - | - | -
Colon_PEFLIP | Colon_h2o [cytosol] + Colon_atp [cytosol] + Colon_pe_hs [extracellular space] → Colon_h [cytosol] + Colon_adp [cytosol] + Colon_pi [cytosol] + Colon_pe_hs [cytosol] | several | - | ATP8A1 or ATP10A or ABCB4 | -
Colon_PE_HSter | Colon_pe_hs [cytosol] ⇌ Colon_pe_hs [endoplasmic reticulum] | several | - | - | -
Colon_PEHSFABPe | 2 Colon_pe_hs [cytosol] ⇌ 2 Colon_pe_hs [endoplasmic reticulum] | several | - | FABP1 | -
Colon_PE_HStm | Colon_pe_hs [cytosol] ⇌ Colon_pe_hs [mitochondrion] | several | - | - | -
Colon_PEFLIPm | Colon_h2o [cytosol] + Colon_atp [cytosol] + Colon_pe_hs [cytosol] → Colon_h [cytosol] + Colon_adp [cytosol] + Colon_pi [cytosol] + Colon_pe_hs [mitochondrion] | several | - | ATP8A1 or ATP10A | -
Colon_PEt | Colon_pe_hs [extracellular space] ⇌ Colon_pe_hs [cytosol] | several | - | - | -
Colon_PEt[luC] | Colon_pe_hs [luC] ⇌ Colon_pe_hs [cytosol] | several | - | - | -
Colon_PEt[bpC] | Colon_pe_hs [bpC] ⇌ Colon_pe_hs [cytosol] | several | - | - | -
Colon_PROSTGE2t3 | Colon_h2o [cytosol] + Colon_atp [cytosol] + Colon_prostge2 [cytosol] → Colon_h [cytosol] + Colon_adp [cytosol] + Colon_pi [cytosol] + Colon_prostge2 [extracellular space] | several | - | ABCC4 | -
Colon_UREAt5 | Colon_h2o [extracellular space] + Colon_urea [extracellular space] ⇌ Colon_h2o [cytosol] + Colon_urea [cytosol] | several | - | SLC5A1 | -
Colon_r2499 | Colon_h2o [cytosol] + Colon_atp [cytosol] + Colon_ppcoa [cytosol] → Colon_h [cytosol] + Colon_adp [cytosol] + Colon_pi [cytosol] + Colon_ppcoa [compartment x] | several | - | ABCD1 | -
Colon_r1292 | Colon_ppcoa [cytosol] ⇌ Colon_ppcoa [compartment x] | several | - | - | -
Colon_r2501 | Colon_h2o [cytosol] + Colon_atp [cytosol] + Colon_cholcoa [cytosol] → Colon_h [cytosol] + Colon_adp [cytosol] + Colon_pi [cytosol] + Colon_cholcoa [compartment x] | several | - | ABCD1 | -
Colon_r0990 | Colon_cholcoa [compartment x] ⇌ Colon_cholcoa [cytosol] | several | - | - | -
Colon_r2517 | Colon_h2o [cytosol] + Colon_atp [cytosol] + Colon_thcholstoic [cytosol] → Colon_h [cytosol] + Colon_adp [cytosol] + Colon_pi [cytosol] + Colon_thcholstoic [compartment x] | several | - | ABCD3 | -
Colon_r2518 | Colon_h2o [cytosol] + Colon_atp [cytosol] + Colon_dhcholestanate [cytosol] → Colon_h [cytosol] + Colon_adp [cytosol] + Colon_pi [cytosol] + Colon_dhcholestanate [compartment x] | several | - | ABCD3 | -
Colon_C16txc | Colon_h2o [cytosol] + Colon_atp [cytosol] + Colon_pmtcoa [cytosol] → Colon_h [cytosol] + Colon_adp [cytosol] + Colon_pi [cytosol] + Colon_pmtcoa [compartment x] | several | - | ABCD1 | -
Colon_PMTCOAtx | Colon_pmtcoa [cytosol] ⇌ Colon_pmtcoa [compartment x] | several | - | - | -
Colon_DCSPTN1COAtxc | Colon_h2o [cytosol] + Colon_atp [cytosol] + Colon_dcsptn1coa [cytosol] → Colon_h [cytosol] + Colon_adp [cytosol] + Colon_pi [cytosol] + Colon_dcsptn1coa [compartment x] | several | - | ABCD1 and ABCD2 | -
Colon_DCSPTN1COAtx | Colon_dcsptn1coa [cytosol] ⇌ Colon_dcsptn1coa [compartment x] | several | - | - | -
Colon_DOCO13ECOAtxc | Colon_h2o [cytosol] + Colon_atp [cytosol] + Colon_doco13ecoa [cytosol] → Colon_h [cytosol] + Colon_adp [cytosol] + Colon_pi [cytosol] + Colon_doco13ecoa [compartment x] | several | - | ABCD1 and ABCD2 | -
Colon_LGNCCOAtcx | Colon_h2o [cytosol] + Colon_atp [cytosol] + Colon_ttccoa [cytosol] → Colon_h [cytosol] + Colon_adp [cytosol] + Colon_pi [cytosol] + Colon_ttccoa [compartment x] | several | - | ABCD1 and ABCD2 | -
Colon_LGNCCOAtx | Colon_ttccoa [cytosol] ⇌ Colon_ttccoa [compartment x] | several | - | - | -
Colon_NRVNCCOAtxc | Colon_h2o [cytosol] + Colon_atp [cytosol] + Colon_nrvnccoa [cytosol] → Colon_h [cytosol] + Colon_adp [cytosol] + Colon_pi [cytosol] + Colon_nrvnccoa [compartment x] | several | - | ABCD1 and ABCD2 | -
Colon_NRVNCCOAtx | Colon_nrvnccoa [cytosol] ⇌ Colon_nrvnccoa [compartment x] | several | - | - | -
Colon_PRISTCOAtcx | Colon_h2o [cytosol] + Colon_atp [cytosol] + Colon_pristcoa [cytosol] → Colon_h [cytosol] + Colon_adp [cytosol] + Colon_pi [cytosol] + Colon_pristcoa [compartment x] | several | - | ABCD3 | -
Colon_SCP21cx | Colon_h2o [cytosol] + Colon_atp [cytosol] + Colon_phytcoa [cytosol] → Colon_h [cytosol] + Colon_adp [cytosol] + Colon_pi [cytosol] + Colon_phytcoa [compartment x] | several | - | ABCD3 | -
Colon_SCP21x | Colon_phytcoa [cytosol] ⇌ Colon_phytcoa [compartment x] | several | - | SCP2 | -
Colon_STCOATxc | Colon_h2o [cytosol] + Colon_atp [cytosol] + Colon_stcoa [cytosol] → Colon_h [cytosol] + Colon_adp [cytosol] + Colon_pi [cytosol] + Colon_stcoa [compartment x] | several | - | ABCD1 | -
Colon_STCOAtx | Colon_stcoa [cytosol] ⇌ Colon_stcoa [compartment x] | several | - | - | -
Colon_STRDNCCOAtxc | Colon_h2o [cytosol] + Colon_atp [cytosol] + Colon_strdnccoa [cytosol] → Colon_h [cytosol] + Colon_adp [cytosol] + Colon_pi [cytosol] + Colon_strdnccoa [compartment x] | several | - | ABCD1 | -
Colon_C03990ATP | Colon_h2o [cytosol] + Colon_atp [cytosol] + Colon_HC02191 [cytosol] → Colon_h [cytosol] + Colon_adp [cytosol] + Colon_pi [cytosol] + Colon_HC02191 [extracellular space] | several | - | ABCB11 or ABCC3 or ABCC11 | -
Colon_C04483t1 | Colon_h2o [cytosol] + Colon_atp [cytosol] + Colon_dchac [cytosol] → Colon_h [cytosol] + Colon_adp [cytosol] + Colon_pi [cytosol] + Colon_dchac [extracellular space] | several | - | ABCB11 or ABCC3 or ABCC11 | -
Colon_C05463t1 | Colon_h2o [cytosol] + Colon_atp [cytosol] + Colon_tdechola [cytosol] → Colon_h [cytosol] + Colon_adp [cytosol] + Colon_pi [cytosol] + Colon_tdechola [extracellular space] | several | - | ABCB11 or ABCC3 or ABCC11 | -
Colon_CE1273t1 | Colon_h2o [cytosol] + Colon_atp [cytosol] + Colon_CE1273 [cytosol] → Colon_h [cytosol] + Colon_adp [cytosol] + Colon_pi [cytosol] + Colon_CE1273 [extracellular space] | several | - | ABCB11 or ABCC3 or ABCC11 | -
Colon_DHCHOLESTANATEATP | Colon_h2o [cytosol] + Colon_atp [cytosol] + Colon_dhcholestanate [cytosol] → Colon_h [cytosol] + Colon_adp [cytosol] + Colon_pi [cytosol] + Colon_dhcholestanate [extracellular space] | several | - | ABCB11 or ABCC3 or ABCC11 | -
Colon_THCHOLSTOICATP | Colon_h2o [cytosol] + Colon_atp [cytosol] + Colon_thcholstoic [cytosol] → Colon_h [cytosol] + Colon_adp [cytosol] + Colon_pi [cytosol] + Colon_thcholstoic [extracellular space] | several | - | ABCB11 or ABCC3 or ABCC11 | -
Colon_XOL7AH3ATP | Colon_h2o [cytosol] + Colon_atp [cytosol] + Colon_xol7ah3 [cytosol] → Colon_h [cytosol] + Colon_adp [cytosol] + Colon_pi [cytosol] + Colon_xol7ah3 [extracellular space] | several | - | ABCB11 or ABCC3 or ABCC11 | -
Colon_XOL7AONEATP | Colon_h2o [cytosol] + Colon_atp [cytosol] + Colon_xol7aone [cytosol] → Colon_h [cytosol] + Colon_adp [cytosol] + Colon_pi [cytosol] + Colon_xol7aone [extracellular space] | several | - | ABCB11 or ABCC3 or ABCC11 | -
Colon_7KILTCHOLATP | Colon_h2o [cytosol] + Colon_atp [cytosol] + Colon_7klitchol [cytosol] → Colon_h [cytosol] + Colon_adp [cytosol] + Colon_pi [cytosol] + Colon_7klitchol [extracellular space] | several | - | ABCB11 or ABCC3 or ABCC11 | -
Colon_H2Ot | Colon_h2o [extracellular space] ⇌ Colon_h2o [cytosol] | several | - | - | -
Colon_PE14_HSABCt | Colon_h2o [cytosol] + Colon_atp [cytosol] + Colon_pe14_hs [cytosol] → Colon_h [cytosol] + Colon_adp [cytosol] + Colon_pi [cytosol] + Colon_pe14_hs [extracellular space] | several | - | ATP11A or ATP11C | -
Colon_PE14_HSt1e | Colon_pe14_hs [extracellular space] → Colon_pe14_hs [cytosol] | several | - | - | -
Colon_PE15_HSABCt | Colon_h2o [cytosol] + Colon_atp [cytosol] + Colon_pe15_hs [cytosol] → Colon_h [cytosol] + Colon_adp [cytosol] + Colon_pi [cytosol] + Colon_pe15_hs [extracellular space] | several | - | ATP11A or ATP11C | -
Colon_PE15_HSt1e | Colon_pe15_hs [extracellular space] → Colon_pe15_hs [cytosol] | several | - | - | -
Colon_PE161_HSABCt | Colon_h2o [cytosol] + Colon_atp [cytosol] + Colon_pe161_hs [cytosol] → Colon_h [cytosol] + Colon_adp [cytosol] + Colon_pi [cytosol] + Colon_pe161_hs [extracellular space] | several | - | ATP11A or ATP11C | -
Colon_PE161_HSt1e | Colon_pe161_hs [extracellular space] → Colon_pe161_hs [cytosol] | several | - | - | -
Colon_PE17_HSABCt | Colon_h2o [cytosol] + Colon_atp [cytosol] + Colon_pe17_hs [cytosol] → Colon_h [cytosol] + Colon_adp [cytosol] + Colon_pi [cytosol] + Colon_pe17_hs [extracellular space] | several | - | ATP11A or ATP11C | -
Colon_PE17_HSt1e | Colon_pe17_hs [extracellular space] → Colon_pe17_hs [cytosol] | several | - | - | -
Colon_PE203_HSABCt | Colon_h2o [cytosol] + Colon_atp [cytosol] + Colon_pe203_hs [cytosol] → Colon_h [cytosol] + Colon_adp [cytosol] + Colon_pi [cytosol] + Colon_pe203_hs [extracellular space] | several | - | ATP11A or ATP11C | -
Colon_PE203_HSt1e | Colon_pe203_hs [extracellular space] → Colon_pe203_hs [cytosol] | several | - | - | -
Colon_PE226_HSABCt | Colon_h2o [cytosol] + Colon_atp [cytosol] + Colon_pe226_hs [cytosol] → Colon_h [cytosol] + Colon_adp [cytosol] + Colon_pi [cytosol] + Colon_pe226_hs [extracellular space] | several | - | ATP11A or ATP11C | -
Colon_PE226_HSt1e | Colon_pe226_hs [extracellular space] → Colon_pe226_hs [cytosol] | several | - | - | -
Colon_PE2LINL_HSABCt | Colon_h2o [cytosol] + Colon_atp [cytosol] + Colon_pe2linl_hs [cytosol] → Colon_h [cytosol] + Colon_adp [cytosol] + Colon_pi [cytosol] + Colon_pe2linl_hs [extracellular space] | several | - | ATP11A or ATP11C | -
Colon_PE2LINL_HSt1e | Colon_pe2linl_hs [extracellular space] → Colon_pe2linl_hs [cytosol] | several | - | - | -
Colon_PEAR_HSABCt | Colon_h2o [cytosol] + Colon_atp [cytosol] + Colon_pear_hs [cytosol] → Colon_h [cytosol] + Colon_adp [cytosol] + Colon_pi [cytosol] + Colon_pear_hs [extracellular space] | several | - | ATP11A or ATP11C | -
Colon_PEAR_HSt1e | Colon_pear_hs [extracellular space] → Colon_pear_hs [cytosol] | several | - | - | -
Colon_PEDH203_HSABCt | Colon_h2o [cytosol] + Colon_atp [cytosol] + Colon_pedh203_hs [cytosol] → Colon_h [cytosol] + Colon_adp [cytosol] + Colon_pi [cytosol] + Colon_pedh203_hs [extracellular space] | several | - | ATP11A or ATP11C | -
Colon_PEDH203_HSt1e | Colon_pedh203_hs [extracellular space] → Colon_pedh203_hs [cytosol] | several | - | - | -
Colon_PELINL_HSABCt | Colon_h2o [cytosol] + Colon_atp [cytosol] + Colon_pelinl_hs [cytosol] → Colon_h [cytosol] + Colon_adp [cytosol] + Colon_pi [cytosol] + Colon_pelinl_hs [extracellular space] | several | - | ATP11A or ATP11C | -
Colon_PELINL_HSt1e | Colon_pelinl_hs [extracellular space] → Colon_pelinl_hs [cytosol] | several | - | - | -
Colon_PELPALM_HSABCt | Colon_h2o [cytosol] + Colon_atp [cytosol] + Colon_pepalm_hs [cytosol] → Colon_h [cytosol] + Colon_adp [cytosol] + Colon_pi [cytosol] + Colon_pepalm_hs [extracellular space] | several | - | ATP11A or ATP11C | -
Colon_PELPALM_HSt1e | Colon_pepalm_hs [extracellular space] → Colon_pepalm_hs [cytosol] | several | - | - | -
Colon_SPHMYLN_HsATPte | Colon_h2o [cytosol] + Colon_atp [cytosol] + Colon_sphmyln_hs [cytosol] → Colon_h [cytosol] + Colon_adp [cytosol] + Colon_pi [cytosol] + Colon_sphmyln_hs [extracellular space] | several | - | ABCB1 or ABCC1 | -

Subsystem: Transport